# Lysine degradation - Sphingomonas sp. FARSPH
KEGG pathway sphf00310
Organism: Sphingomonas sp. FARSPH (Prokaryotes > Bacteria > Alphaproteobacteria > Sphingomonas)
The steps and any description are KEGG's general ones. This genome's genes are matched to them by orthology.
Class: Metabolism > Amino acid metabolism

Reactions:
- 5-Oxopentanoate <=> Glutarate. 5-Oxopentanoate + NAD+ + H2O <=> Glutarate + NADH + H+ (R02401, EC 1.2.1.20). Catalysed by succinate-semialdehyde dehydrogenase / glutarate-semialdehyde dehydrogenase: DM480_09090.
- Glutarate => Glutaryl-CoA. Glutarate + Succinyl-CoA <=> Glutaryl-CoA + Succinate (R13035, EC 2.8.3.-). Catalysed by glutaryl-CoA transferase: DM480_12220.
- Glutaryl-CoA => Crotonoyl-CoA. Glutaryl-CoA + Electron-transferring flavoprotein <=> Crotonoyl-CoA + Reduced electron-transferring flavoprotein + CO2 (R02488, EC 1.3.8.6). Catalysed by glutaryl-CoA dehydrogenase: DM480_12225.
- Crotonoyl-CoA => (S)-3-Hydroxybutanoyl-CoA. (S)-3-Hydroxybutanoyl-CoA <=> Crotonoyl-CoA + H2O (R03026, EC 4.2.1.17). Catalysed by enoyl-CoA hydratase: DM480_09845.
- Acetoacetyl-CoA => Acetyl-CoA. 2 Acetyl-CoA <=> CoA + Acetoacetyl-CoA (R00238, EC 2.3.1.9). Catalysed by acetyl-CoA C-acetyltransferase: DM480_03820, DM480_13260.
- Delta1-Piperideine-2-carboxylate => L-Pipecolate. L-Pipecolate + NADP+ <=> Delta1-Piperideine-2-carboxylate + NADPH + H+ (R02203, EC 1.5.1.21). Catalysed by delta1-piperideine-2-carboxylate reductase: DM480_08810.
- [Dihydrolipoyllysine-residue succinyltransferase] S-glutaryldihydrolipoyllysine => Glutaryl-CoA. Glutaryl-CoA + Enzyme N6-(dihydrolipoyl)lysine <=> CoA + [Dihydrolipoyllysine-residue succinyltransferase] S-glutaryldihydrolipoyllysine (R02571, EC 2.3.1.61). Catalysed by 2-oxoglutarate dehydrogenase E2 component (dihydrolipoamide succinyltransferase): DM480_11230.
- Enzyme N6-(dihydrolipoyl)lysine => Enzyme N6-(lipoyl)lysine. Enzyme N6-(dihydrolipoyl)lysine + NAD+ <=> Enzyme N6-(lipoyl)lysine + NADH + H+ (R07618, EC 1.8.1.4). Catalysed by dihydrolipoyl dehydrogenase: lpdA (DM480_02875), lpdA (DM480_11240).
- 4-Trimethylammoniobutanal => 4-Trimethylammoniobutanoate. 4-Trimethylammoniobutanal + NAD+ + H2O <=> 4-Trimethylammoniobutanoate + NADH + H+ (R03283, EC 1.2.1.3). Catalysed by aldehyde dehydrogenase (NAD+): DM480_12270.

Compounds on the reference map, across all species:
Acetyl-CoA; 2-Oxoglutarate; Glycine; Succinate; L-Lysine; Thiamin diphosphate; Butanoyl-CoA; Acetoacetate; 2-Oxoadipate; Acetoacetyl-CoA; L-Pipecolate; 5-Aminopentanoate; N6-(L-1,3-Dicarboxypropyl)-L-lysine; (S)-2,3,4,5-Tetrahydropyridine-2-carboxylate; Carnitine; Glutarate; Glutaryl-CoA; D-Lysine; Crotonoyl-CoA; L-2-Aminoadipate; 5-Aminopentanamide; (R)-2-Hydroxyglutarate; (3S)-3,6-Diaminohexanoate; (S)-3-Hydroxybutanoyl-CoA; 4-Trimethylammoniobutanal; 4-Trimethylammoniobutanoate; (3S,5S)-3,5-Diaminohexanoate; Procollagen 5-hydroxy-L-lysine; (3S)-3-Hydroxy-N6,N6,N6-trimethyl-L-lysine; Cadaverine; Protein lysine; N6-Acetyl-L-lysine; 5-Acetamidopentanoate; (S)-2-Hydroxyglutarate; 6-Amino-2-oxohexanoate; 5-Oxopentanoate; 5-Phosphooxy-L-lysine; (S)-5-Amino-3-oxohexanoic acid; N6,N6,N6-Trimethyl-L-lysine; D-Lysopine; L-2-Aminoadipate 6-semialdehyde; Delta1-Piperideine-2-carboxylate; 5-(D-Galactosyloxy)-L-lysine-procollagen; (2R,5S)-2,5-Diaminohexanoate; L-3-Aminobutyryl-CoA; Protein N6-methyl-L-lysine; Protein N6,N6-dimethyl-L-lysine; Protein N6,N6,N6-trimethyl-L-lysine; 6-Acetamido-2-oxohexanoate; 2-Amino-5-oxohexanoate; [Dihydrolipoyllysine-residue succinyltransferase] S-glutaryldihydrolipoyllysine; 5-Aminopentanal; Enzyme N6-(lipoyl)lysine; Enzyme N6-(dihydrolipoyl)lysine; L-Hydroxylysine; 4-Carboxy-1-hydroxybutyryl-ThPP

Related pathways:
- Citrate cycle (TCA cycle); Lysine biosynthesis; Biotin metabolism
